Path2Models BMID000000141926: Tryptophan metabolism
Organism: Mycobacterium sp. (strain KMS)
15 reactions and 75 genes.
The model assigns no subsystems; reactions are grouped by the KEGG pathway of their KEGG reaction, so a group may be only a fragment of its pathway. Arrows are two-way because the pipeline did not curate directions.

1. (S)-3-Hydroxybutanoyl-CoA hydro-lyase, EC 4.2.1.-, 4.2.1.116, 4.2.1.17, 4.2.1.55
   H2O + crotonoyl-CoA(4-) <=> (S)-3-hydroxybutanoyl-CoA(4-)  (intracellular)
   Genes: Mkms_0628 or Mkms_0928 or Mkms_0994 or Mkms_0996 or Mkms_1818 or Mkms_1905 or Mkms_2134 or Mkms_2490 or Mkms_3696 or Mkms_4145 or Mkms_4230 or Mkms_4231 or Mkms_4395 or Mkms_4486 or Mkms_4518 or Mkms_4579 or Mkms_4695 or Mkms_4716 or Mkms_4769 or Mkms_5074 or MetaCyc_GH4X_190_MONOMER or MetaCyc_GH4X_1822_MONOMER or MetaCyc_GH4X_1823_MONOMER or MetaCyc_GH4X_1824_MONOMER or MetaCyc_GH4X_1826_MONOMER or MetaCyc_GH4X_1956_MONOMER or MetaCyc_GH4X_2726_MONOMER or MetaCyc_GH4X_2821_MONOMER or MetaCyc_GH4X_3295_MONOMER or MetaCyc_GH4X_3642_MONOMER or MetaCyc_GH4X_3870_MONOMER or MetaCyc_GH4X_3926_MONOMER or MetaCyc_GH4X_4529_MONOMER

2. (S)-3-Hydroxybutanoyl-CoA:NAD+ oxidoreductase, EC 1.1.1.157, 1.1.1.211, 1.1.1.35
   H(+) + NADH(2-) + acetoacetyl-CoA(4-) <=> (S)-3-hydroxybutanoyl-CoA(4-) + NAD(+)  (intracellular)
   Genes: Mkms_4579 or Mkms_0650

3. Indole-3-acetaldehyde:NAD+ oxidoreductase, EC 1.2.1.3
   H2O + indole-3-acetaldehyde + NAD(+) <=> 2 H(+) + NADH(2-) + indole-3-acetate  (intracellular)
   Genes: Mkms_0099 or Mkms_0640 or Mkms_1287 or Mkms_4482 or Mkms_4666 or MetaCyc_GH4X_644_MONOMER or MetaCyc_GH4X_1673_MONOMER or MetaCyc_GH4X_5681_MONOMER

4. Indole-3-acetamide amidohydrolase, EC 3.5.1.4
   H2O + indole-3-acetamide <=> NH4(+) + indole-3-acetate  (intracellular)
   Genes: Mkms_2041 or Mkms_2749 or Mkms_3514 or Mkms_5239 or MetaCyc_GH4X_2825_MONOMER or MetaCyc_GH4X_5439_MONOMER or MetaCyc_GH4X_1899_MONOMER or MetaCyc_GH4X_2054_MONOMER or MetaCyc_GH4X_2766_MONOMER or MetaCyc_GH4X_3543_MONOMER or MetaCyc_GH4X_5295_MONOMER

5. 3-Indoleacetonitrile aminohydrolase, EC 3.5.5.1
   H(+) + indole-3-acetonitrile + 2 H2O <=> H(+) + NH4(+) + indole-3-acetate  (intracellular)
   Genes: MetaCyc_GH4X_665_MONOMER

6. 5-Hydroxykynurenamine:oxygen oxidoreductase(deaminating)(flavin-containing), EC 1.4.3.4
   H2O + 5-hydroxykynurenamine + dioxygen <=> NH4(+) + H2O + hydrogen peroxide + quinoline-4,6-diol  (intracellular)
   Genes: Mkms_1580

7. 3-Hydroxykynurenamine:oxygen oxidoreductase(deaminating)(flavin-containing), EC 1.4.3.4
   dioxygen + 3-Hydroxykynurenamine <=> NH4(+) + hydrogen peroxide + quinoline-4,8-diol  (intracellular)
   Genes: Mkms_1580

8. 5-Hydroxytryptamine:oxygen oxidoreductase(deaminating)(flavin-containing), EC 1.4.3.21, 1.4.3.22, 1.4.3.4
   H(+) + H2O + serotonin + dioxygen <=> H(+) + (5-hydroxyindol-3-yl)acetaldehyde + NH4(+) + hydrogen peroxide  (intracellular)
   Genes: Mkms_1580 or MetaCyc_GH4X_2059_MONOMER or MetaCyc_GH4X_1589_MONOMER

9. 5-Hydroxyindoleacetaldehyde:NAD+ oxidoreductase, EC 1.2.1.3
   2 H(+) + NADH(2-) + (5-hydroxyindol-3-yl)acetate <=> (5-hydroxyindol-3-yl)acetaldehyde + H2O + NAD(+)  (intracellular)
   Genes: Mkms_0099 or Mkms_0640 or Mkms_1287 or Mkms_4482 or Mkms_4666 or MetaCyc_GH4X_644_MONOMER or MetaCyc_GH4X_1673_MONOMER or MetaCyc_GH4X_5681_MONOMER

10. 5-hydroxyindoleacetaldehyde:oxygen oxidoreductase, EC 1.2.3.1
   H(+) + (5-hydroxyindol-3-yl)acetate + hydrogen peroxide <=> (5-hydroxyindol-3-yl)acetaldehyde + H2O + dioxygen  (intracellular)
   Genes: Mkms_0099 or Mkms_0640 or Mkms_1287 or Mkms_4482 or Mkms_4666

11. R02670, EC 1.11.1.21, 1.11.1.6
   2 H(+) + 2 hydrogen peroxide + 2 superoxide + Cinnavalininate <=> 2 3-hydroxyanthranilate + 4 dioxygen  (intracellular)
   Genes: Mkms_5148 or Mkms_2727

12. Tryptamine:oxygen oxidoreductase(deaminating), EC 1.4.3.21, 1.4.3.22, 1.4.3.4
   H(+) + H2O + dioxygen + tryptaminium <=> H(+) + NH4(+) + hydrogen peroxide + indole-3-acetaldehyde  (intracellular)
   Genes: Mkms_1580 or MetaCyc_GH4X_2059_MONOMER or MetaCyc_GH4X_1589_MONOMER

13. Acetyl-CoA:acetyl-CoA C-acetyltransferase, EC 2.3.1.16, 2.3.1.9
   CoA + acetoacetyl-CoA(4-) <=> 2 acetyl-CoA(4-)  (intracellular)
   Genes: Mkms_0251 or Mkms_1540 or Mkms_1805 or Mkms_1816 or Mkms_2836 or Mkms_3159 or Mkms_3286 or Mkms_3869 or Mkms_3938 or Mkms_4227 or Mkms_4411 or Mkms_4580 or Mkms_4724 or Mkms_4764 or Mkms_4776

14. Glutaryl-CoA:(acceptor) 2,3-oxidoreductase (decarboxylating), EC 1.3.8.6, 1.3.99.7
   CO(2) + crotonoyl-CoA(4-) + a reduced electron-transfer flavoprotein <=> Electron-transferring flavoprotein + glutaryl-CoA(5-)  (intracellular)
   Genes: Mkms_4222

15. R04293
   H2O + quinolinate(2-) <=> cis,cis-2-amino-3-(3-oxoprop-1-enyl)but-2-enedioate  (intracellular)